1238993.3 (emmamglass/PATHGENN): Selenocompound metabolism
Organism: Mycoplasmoides pneumoniae M129-B7
3 reactions and 6 genes.
The model file names no subsystems; reactions are grouped by the subsystem or pathway that their identifiers have in BiGG, VMH, KEGG or MetaCyc, so a group may be only a fragment of its pathway.
Identifiers like mpn:MPN240 are KEGG genes, often of other species, which seem to stand in for this genome's matching genes.

1. Hydrogen selenide:NADP+ oxidoreductase (rxn32752_c), EC 1.8.1.-, 1.8.1.9
   Selenite + 3 NADPH + 4 H+ <=> Selenide + 3 H2O + 3 NADP  (cytosol)
   Genes: mpn:MPN240 or mkn:MKAN_27165

2. methaneselenol:NADP+ oxidoreductase (rxn16213_c), EC 1.8.1.9
   Methylselenic acid + 2 NADPH + 3 H+ <=> Methaneselenol + 2 H2O + 2 NADP  (cytosol)
   Genes: mpn:MPN240 or mkn:MKAN_27165

3. ATP:selenate adenylyltransferase (rxn23129_c), EC 2.7.7.4
   Selenate + ATP <=> PPi + Adenylylselenate  (cytosol)
   Genes: noa:BKM31_10935 or alus:STSP2_01044 or ppse:BN5_3491 or bsym:CIT39_26695

Genes: mpn:MPN240, mkn:MKAN_27165, noa:BKM31_10935, alus:STSP2_01044, ppse:BN5_3491, bsym:CIT39_26695